Pathway: Arginine and proline metabolism - Oryza sativa japonica (Japanese rice) (RAPDB)
KEGG pathway dosa00330
Organism: Oryza sativa japonica (Japanese rice) (RAPDB) (Eukaryotes > Plants > Monocots > Grass family)
Derived from the reference map by orthology, which does not show that the pathway is active here.
Class: Metabolism > Amino acid metabolism

Proline metabolism (module M00972, complete in this genome):
(1) L-Ornithine <=> L-Glutamate 5-semialdehyde. L-Ornithine + 2-Oxoglutarate <=> L-Glutamate 5-semialdehyde + L-Glutamate (R00667, EC 2.6.1.13). Catalysed by ornithine--oxo-acid transaminase: Os03g0643300.
(2) L-Glutamate 5-semialdehyde <=> (S)-1-Pyrroline-5-carboxylate. L-Glutamate 5-semialdehyde <=> (S)-1-Pyrroline-5-carboxylate + H2O (R03314). Non-enzymatic.
(3) (S)-1-Pyrroline-5-carboxylate <=> L-Proline. L-Proline + NAD+ <=> (S)-1-Pyrroline-5-carboxylate + NADH + H+ (R01248, EC 1.5.1.2). Catalysed by pyrroline-5-carboxylate reductase: Os01g0948400. Alternatively: L-Proline + NADP+ <=> (S)-1-Pyrroline-5-carboxylate + NADPH + H+ (R01251, EC 1.5.1.2). Catalysed by pyrroline-5-carboxylate reductase: Os01g0948400.
(4) L-Proline => (S)-1-Pyrroline-5-carboxylate. L-Proline + Quinone <=> (S)-1-Pyrroline-5-carboxylate + Hydroquinone (R01253, EC 1.5.5.2). Catalysed by proline dehydrogenase: Os10g0550900.

Proline biosynthesis, glutamate => proline (module M00015, complete in this genome):
(1) L-Glutamate => L-Glutamyl 5-phosphate. ATP + L-Glutamate <=> ADP + L-Glutamyl 5-phosphate (R00239, EC 2.7.2.11). Catalysed by delta-1-pyrroline-5-carboxylate synthetase: Os01g0848200, Os05g0455500.
(2) L-Glutamyl 5-phosphate => L-Glutamate 5-semialdehyde. L-Glutamate 5-semialdehyde + Orthophosphate + NADP+ <=> L-Glutamyl 5-phosphate + NADPH + H+ (R03313, EC 1.2.1.41). Catalysed by delta-1-pyrroline-5-carboxylate synthetase: Os01g0848200, Os05g0455500.
(3) L-Glutamate 5-semialdehyde <=> (S)-1-Pyrroline-5-carboxylate. L-Glutamate 5-semialdehyde <=> (S)-1-Pyrroline-5-carboxylate + H2O (R03314). Non-enzymatic.
(4) (S)-1-Pyrroline-5-carboxylate <=> L-Proline. Reaction R01251 (Os01g0948400), as in step 3 of module M00972.

Polyamine biosynthesis, arginine => ornithine => putrescine (module M00134, complete in this genome):
(1) L-Arginine => L-Ornithine. L-Arginine + H2O <=> L-Ornithine + Urea (R00551, EC 3.5.3.1). Catalysed by arginase: (RAP-DB) Os04g0106300 (Os04g0106300).
(2) L-Ornithine => Putrescine. L-Ornithine <=> Putrescine + CO2 (R00670, EC 4.1.1.17). Catalysed by ornithine decarboxylase: (RAP-DB) Os02g0482400 (Os02g0482400), Os04g0136500, (RAP-DB) Os09g0543400 (Os09g0543400).

Polyamine biosynthesis, arginine => agmatine => putrescine => spermidine (module M00133, partly present):
(1) L-Arginine => Agmatine. L-Arginine <=> Agmatine + CO2 (R00566, EC 4.1.1.19). Catalysed by arginine decarboxylase: Os04g0107600, Os06g0131300.
(2) Agmatine => Putrescine. Reaction R01157. No gene is listed for this step.
(3) New starting compound: S-Adenosyl-L-methionine => S-Adenosylmethioninamine. S-Adenosyl-L-methionine + H+ <=> S-Adenosylmethioninamine + CO2 (R00178, EC 4.1.1.50). Catalysed by S-adenosylmethionine decarboxylase: (RAP-DB) Os02g0611200 (Os02g0611200), (RAP-DB) Os04g0498600 (Os04g0498600), (RAP-DB) Os09g0424300 (Os09g0424300).
(4) S-Adenosylmethioninamine + Putrescine => Spermidine. S-Adenosylmethioninamine + Putrescine <=> 5'-Methylthioadenosine + Spermidine (R01920, EC 2.5.1.16). Catalysed by spermidine synthase: Os02g0254700, (RAP-DB) Os06g0528600 (Os06g0528600), (RAP-DB) Os07g0408700 (Os07g0408700).

Further reactions:
  N4-Acetylaminobutanal => 4-Acetamidobutanoate. N4-Acetylaminobutanal + NAD+ + H2O <=> 4-Acetamidobutanoate + NADH + H+ (R05050, EC 1.2.1.3). Catalysed by aldehyde dehydrogenase (NAD+): Os02g0646500, Os02g0647900, Os02g0730000, Os04g0540600, Os06g0270900, Os07g0688800, Os11g0186200; aldehyde dehydrogenase family 7 member A1: Os09g0440300.
  L-Arginine => N(omega)-Hydroxyarginine. L-Arginine + Oxygen + NADPH + H+ <=> N(omega)-Hydroxyarginine + NADP+ + H2O (R00558, EC 1.14.13.39). Catalysed by nitric oxide-associated protein 1, plant: (RAP-DB) Os02g0104700 (Os02g0104700).
  N(omega)-Hydroxyarginine => Nitric oxide. NADPH + 2 N(omega)-Hydroxyarginine + 2 Oxygen + H+ <=> NADP+ + 2 Nitric oxide + 2 L-Citrulline + 2 H2O (R00111, EC 1.14.13.39). Catalysed by nitric oxide-associated protein 1, plant: (RAP-DB) Os02g0104700.
  4-Guanidinobutanamide => 4-Guanidinobutanoate. 4-Guanidinobutanamide + H2O <=> 4-Guanidinobutanoate + Ammonia (R03180, EC 3.5.1.4). Catalysed by amidase: Os01g0115200, Os04g0117800, (RAP-DB) Os04g0118100 (Os04g0118100), (RAP-DB) Os04g0182900 (Os04g0182900), (RAP-DB) Os04g0183300 (Os04g0183300), (RAP-DB) Os04g0183500 (Os04g0183500), (RAP-DB) Os04g0184100 (Os04g0184100), (RAP-DB) Os10g0155400 (Os10g0155400).
  N-Carbamoylputrescine => Putrescine. N-Carbamoylputrescine + H2O <=> Putrescine + CO2 + Ammonia (R01152, EC 3.5.1.53). Catalysed by N-carbamoylputrescine amidase: Os02g0533900.
  4-Aminobutyraldehyde => 4-Aminobutanoate. 4-Aminobutyraldehyde + NADP+ + H2O <=> 4-Aminobutanoate + NADPH + H+ (R01986, EC 1.2.1.3). Catalysed by aldehyde dehydrogenase (NAD+): Os02g0646500, Os02g0647900, Os02g0730000, Os04g0540600, Os06g0270900, Os07g0688800, Os11g0186200; aldehyde dehydrogenase family 7 member A1: Os09g0440300.
  4-Aminobutyraldehyde => 4-Aminobutanoate. 4-Aminobutyraldehyde + NAD+ + H2O <=> 4-Aminobutanoate + NADH + H+ (R02549, EC 1.2.1.3). Catalysed by aldehyde dehydrogenase (NAD+): Os02g0646500, Os02g0647900, Os02g0730000, Os04g0540600, Os06g0270900, Os07g0688800, Os11g0186200; aldehyde dehydrogenase family 7 member A1: Os09g0440300.
  Spermidine => 4-Aminobutyraldehyde. Spermidine + Oxygen + H2O <=> 1,3-Diaminopropane + 4-Aminobutyraldehyde + Hydrogen peroxide (R01914, EC 1.5.3.14). Catalysed by polyamine oxidase: Os03g0193400, (RAP-DB) Os09g0368200 (Os09g0368200), (RAP-DB) Os09g0368500 (Os09g0368500).
  Spermine => Spermidine. Spermine + Oxygen + H2O <=> Spermidine + 3-Aminopropanal + Hydrogen peroxide (R09076, EC 1.5.3.16, 1.5.3.17). Catalysed by spermine oxidase: (RAP-DB) Os01g0710200 (Os01g0710200); polyamine oxidase: Os03g0193400, (RAP-DB) Os09g0368200, (RAP-DB) Os09g0368500; polyamine oxidase: (RAP-DB) Os04g0623300 (Os04g0623300), (RAP-DB) Os04g0671200 (Os04g0671200), (RAP-DB) Os04g0671300 (Os04g0671300).
  Spermidine => Putrescine. Spermidine + Oxygen + H2O <=> Putrescine + 3-Aminopropanal + Hydrogen peroxide (R09077, EC 1.5.3.17). Catalysed by polyamine oxidase: (RAP-DB) Os04g0623300, (RAP-DB) Os04g0671200, (RAP-DB) Os04g0671300.
  L-Proline => Hydroxyproline. L-Proline + 2-Oxoglutarate + Oxygen <=> Hydroxyproline + Succinate + CO2 (R01252, EC 1.14.11.2). Catalysed by prolyl 4-hydroxylase: Os01g0174500, Os03g0761900, Os03g0803500, Os04g0346000, Os07g0194500, Os10g0413500, Os10g0415128, Os10g0497800.
  L-1-Pyrroline-3-hydroxy-5-carboxylate => Hydroxyproline. Hydroxyproline + NAD+ <=> L-1-Pyrroline-3-hydroxy-5-carboxylate + NADH + H+ (R03291, EC 1.5.1.2). Catalysed by pyrroline-5-carboxylate reductase: Os01g0948400.
  L-1-Pyrroline-3-hydroxy-5-carboxylate => Hydroxyproline. Hydroxyproline + NADP+ <=> L-1-Pyrroline-3-hydroxy-5-carboxylate + NADPH + H+ (R03293, EC 1.5.1.2). Catalysed by pyrroline-5-carboxylate reductase: Os01g0948400.
  L-erythro-4-Hydroxyglutamate => (4R)-4-Hydroxy-2-oxoglutarate. L-erythro-4-Hydroxyglutamate + 2-Oxoglutarate <=> (4R)-4-Hydroxy-2-oxoglutarate + L-Glutamate (R05052, EC 2.6.1.1). Catalysed by aspartate aminotransferase, chloroplastic: (RAP-DB) Os02g0797500 (Os02g0797500); aspartate aminotransferase, cytoplasmic: (RAP-DB) Os01g0760600 (Os01g0760600); aspartate aminotransferase, mitochondrial: (RAP-DB) Os02g0236000 (Os02g0236000), (RAP-DB) Os06g0548000 (Os06g0548000).
  1-Pyrroline-2-carboxylate => L-Proline. L-Proline + NAD+ <=> 1-Pyrroline-2-carboxylate + NADH + H+ (R01246, EC 1.5.1.1). Catalysed by 1-piperideine-2-carboxylate/1-pyrroline-2-carboxylate reductase [NAD(P)H]: Os10g0533200.
  1-Pyrroline-2-carboxylate => L-Proline. L-Proline + NADP+ <=> 1-Pyrroline-2-carboxylate + NADPH + H+ (R01249, EC 1.5.1.1). Catalysed by 1-piperideine-2-carboxylate/1-pyrroline-2-carboxylate reductase [NAD(P)H]: Os10g0533200.
  Peptide => L-Proline. Peptide + H2O <=> L-Proline + Peptide (R00135, EC 3.4.11.5). Catalysed by proline iminopeptidase: Os05g0513900.

Modules complete in this genome:
  Polyamine biosynthesis, arginine => ornithine => putrescine (M00134)
  Proline biosynthesis, glutamate => proline (M00015)
  Proline degradation, proline => glutamate (M00970)
  Proline metabolism (M00972)
